One subsystem of AGORA2 Bacillus atrophaeus ATCC 49822 2, a genome-scale metabolic model of Bacillus atrophaeus ATCC 49822 2, version 2.01: 12 reactions and 17 genes.

- D-ribulose 5-phosphate(2-) -> 3,4-dihydroxy-2-butanone 4-phosphate + Formate + H+ in the cytosol. 3,4-Dihydroxy-2-butanone-4-phosphate synthase (EC 4.1.99.12), encoded by 743711.3.1157_6.peg.
- 4-(1-D-Ribitylamino)-5-aminouracil + 3,4-dihydroxy-2-butanone 4-phosphate -> 6,7-Dimethyl-8-(1-D-ribityl)lumazine + 2 H2O + phosphate in the cytosol. riboflavin synthase (EC 2.5.1.9), encoded by 743711.3.1158_8.peg.
- 2 6,7-Dimethyl-8-(1-D-ribityl)lumazine -> 4-(1-D-Ribitylamino)-5-aminouracil + Riboflavin in the cytosol. riboflavin synthase (EC 2.5.1.9), encoded by 743711.3.1156_10.peg.
- ATP + Riboflavin -> ADP + FMN + H+ in the cytosol. Riboflavin Kinase (EC 2.7.1.26), encoded by 743711.3.215_17_19.peg.
- ATP + FMN + H+ -> FAD + Diphosphate in the cytosol. FMN Adenylyltransferase (EC 2.7.7.2), encoded by 743711.3.215_17_19.peg.
- 2,5-Diamino-6-(ribosylamino)-4-(3H)-pyrimidinone 5-phosphate + H2O + H+ -> 5-Amino-6-(5-phosphoribosylamino)uracil + Ammonium in the cytosol. diaminohydroxyphosphoribosylaminopryrimidine deaminase (25drapp) (EC 3.5.4.26), encoded by 743711.3.1155_2_5.peg.
- 5-Amino-6-(5-phosphoribosylamino)uracil + H+ + NADPH -> 5-Amino-6-(5-phosphoribitylamino)uracil + NADP+ in the cytosol. 5-amino-6-(5-phosphoribosylamino)uracil reductase (EC 1.1.1.193), encoded by 743711.3.1155_2_5.peg.
- 4 Fe2+ + 4 H+ + O2 -> 4 Fe3+ + 2 H2O in the cytosol. Ferroxidase (EC 1.16.3.1), encoded by BATR8222_RS11470 or BATR8222_RS19005.
- GTP + 3 H2O -> 2,5-Diamino-6-hydroxy-4-(5-phosphoribosylamino)-pyrimidine + Formate + 2 H+ + Diphosphate in the cytosol. GTP cyclohydrolase II (EC 3.5.4.25), encoded by 743711.3.1157_6.peg.
- 2,5-Diamino-6-hydroxy-4-(5-phosphoribosylamino)-pyrimidine + H2O + H+ -> 5-Amino-6-(5-phosphoribosylamino)uracil + Ammonium in the cytosol. diaminohydroxyphosphoribosylaminopyrimidine deaminase (EC 3.5.4.26), encoded by (BATR8222_RS05485 and BATR8222_RS05485) or BATR8222_RS02770.
- ATP + GTP -> AMP + Guanosine 3-diphosphate 5-triphosphate + H+ in the cytosol. GTP diphosphokinase (EC 2.7.6.5), encoded by BATR8222_RS03550 or (relA or BATR8222_RS09480 or ywaC or BATR8222_RS09670 or WP_003327567.1).
- H2O + NMN -> phosphate + N-Ribosylnicotinamide in the cytosol. 5-Nucleotidase (dTMP) (EC 3.1.3.35, 3.1.3.5, 3.1.3.89), encoded by BATR8222_RS15640 or BATR8222_RS17310.

Subsystem: Vitamin B2 metabolism